Cardiolipin Biosynthesis CL(i-13:0/i-20:0/i-12:0/i-12:0) (SMP0059618, PW060557)

Organism: Homo sapiens
Category: Disease

Reactions and transport
1. NADH + Dihydroxyacetone phosphate + Hydrogen Ion => NAD + Glycerol 3-phosphate; catalyst: Glycerol-3-phosphate dehydrogenase [NAD(+)], cytoplasmic (GPD1)
2. Isotridecanoyl-CoA + Glycerol 3-phosphate => Coenzyme A + LPA(i-13:0/0:0); catalyst: Glycerol-3-phosphate acyltransferase 1, mitochondrial (GPAM)
3. LPA(i-13:0/0:0) + Isoeicosanoyl-CoA => Coenzyme A + PA(i-13:0/i-20:0); catalyst: 1-acyl-sn-glycerol-3-phosphate acyltransferase epsilon (AGPAT5)
4. Cytidine triphosphate + PA(i-13:0/i-20:0) => CDP-DG(i-13:0/i-20:0) + Pyrophosphate; catalyst: Phosphatidate cytidylyltransferase 2 (CDS2); EC 2.7.7.41
5. CDP-DG(i-13:0/i-20:0) + Glycerol 3-phosphate => Cytidine monophosphate + PGP(i-13:0/i-20:0); catalyst: CDP-diacylglycerol--glycerol-3-phosphate 3-phosphatidyltransferase, mitochondrial (PGS1); EC 2.7.8.5
6. Water + PGP(i-13:0/i-20:0) => PG(i-13:0/i-20:0) + Phosphate; catalyst: Phosphatidylglycerophosphatase and protein-tyrosine phosphatase 1 (PTPMT1)
7. PG(i-13:0/i-20:0) + CDP-DG(i-12:0/i-12:0) => Cytidine monophosphate + CL(i-13:0/i-20:0/i-12:0/i-12:0); catalyst: Cardiolipin synthase (CRLS1)

Linked pathways
Glycolysis via Dihydroxyacetone phosphate

Proteins
Phosphatidate cytidylyltransferase 2 (CDS2, O95674); Cardiolipin synthase (CRLS1, Q9UJA2); CDP-diacylglycerol--glycerol-3-phosphate 3-phosphatidyltransferase, mitochondrial (PGS1, Q32NB8); Glycerol-3-phosphate acyltransferase 1, mitochondrial (GPAM, Q9HCL2); Glycerol-3-phosphate dehydrogenase [NAD(+)], cytoplasmic (GPD1, P21695); Phosphatidylglycerophosphatase and protein-tyrosine phosphatase 1 (PTPMT1, Q8WUK0); 1-acyl-sn-glycerol-3-phosphate acyltransferase epsilon (AGPAT5, Q9NUQ2)

Metabolites
CDP-DG(i-12:0/i-12:0); CDP-DG(i-13:0/i-20:0); CL(i-13:0/i-20:0/i-12:0/i-12:0); Coenzyme A; Cytidine monophosphate; Cytidine triphosphate; Dihydroxyacetone phosphate; Glycerol 3-phosphate; Hydrogen Ion; Isoeicosanoyl-CoA; Isotridecanoyl-CoA; LPA(i-13:0/0:0); NAD; NADH; PA(i-13:0/i-20:0); PG(i-13:0/i-20:0); PGP(i-13:0/i-20:0); Phosphate; Pyrophosphate; Water

Description
Cardiolipin (CL) is an important component of the inner mitochondrial membrane where it constitutes about 20% of the total lipid composition. It is essential for the optimal function of numerous enzymes that are involved in mitochondrial energy metabolism. (Wikipedia) Cardiolipin biosynthesis occurs mainly in the mitochondria, but there also exists an alternative synthesis route for CDP-diacylglycerol that takes place in the endoplasmic reticulum. This second route may supplement this pathway. All membrane-localized enzymes are coloured dark green in the image. First, dihydroxyacetone phosphate (or glycerone phosphate) from glycolysis is used by the cytosolic enzyme glycerol-3-phosphate dehydrogenase [NAD(+)] to synthesize sn-glycerol 3-phosphate. Second, the mitochondrial outer membrane enzyme glycerol-3-phosphate acyltransferase esterifies an acyl-group to the sn-1 position of sn-glycerol 3-phosphate to form 1-acyl-sn-glycerol 3-phosphate (lysophosphatidic acid or LPA). Third, the enzyme 1-acyl-sn-glycerol-3-phosphate acyltransferase converts LPA into phosphatidic acid (PA or 1,2-diacyl-sn-glycerol 3-phosphate) by esterifying an acyl-group to the sn-2 position of the glycerol backbone. PA is then transferred to the inner mitochondrial membrane to continue cardiolipin synthesis. Fourth, magnesium-dependent phosphatidate cytidylyltransferase catalyzes the conversion of PA into CDP-diacylglycerol. Fifth, CDP-diacylglycerol--glycerol-3-phosphate 3-phosphatidyltransferase synthesizes phosphatidylglycerophosphate (PGP). Sixth, phosphatidylglycerophosphatase and protein-tyrosine phosphatase dephosphorylates PGP to form phosphatidylglycerol (PG). Last, cardiolipin synthase catalyzes the synthesis of cardiolipin by transferring a phosphatidyl group from a second CDP-diacylglycerol to PG. It requires a divalent metal cation cofactor. Newly synthesized cardiolipins undergo remodeling, a process carried out by the enzyme tafazzin. A mutated tafazzin gene disrupts this post-synthetic remodeling and causes Barth syndrome (BTHS), an X-linked human disease (PMID: 16973164). BTHS patients seem to lack acyl specificity and consequently, many potential cardiolipin species can exist (PMID: 16226238).

References
PMID 16678169, PMID 21173190, PMID 22409430, PMID 18238778, PMID 16460752, PMID 24549054, PMID 7772607, PMID 14702039, PMID 17974005